One Carbon pool by folate in Pseudomonas putida KT2440
Subsystem of Pp12_14_07_ (auz107/DS_Lab), a genome-scale metabolic model of Pseudomonas putida KT2440. It holds 6 reactions and 8 genes.

- 7,8-Dihydrofolate + H+ + NADPH <-> NADP+ + 5,6,7,8-Tetrahydrofolate in the cytoplasm. dihydrofolate reductase (EC 1.5.1.3), encoded by PP_5132.
- 10-Formyltetrahydrofolate + N1-(5-Phospho-D-ribosyl)glycinamide <-> N2-Formyl-N1-(5-phospho-D-ribosyl)glycinamide + H+ + 5,6,7,8-Tetrahydrofolate in the cytoplasm. phosphoribosylglycinamide formyltransferase (EC 2.1.2.2), encoded by PP_1664.
- 5,10-Methylenetetrahydrofolate + NADP+ <-> 5,10-Methenyltetrahydrofolate + NADPH in the cytoplasm. methylenetetrahydrofolate dehydrogenase (NADP) (EC 1.5.1.5), encoded by PP_1945 or PP_2265.
- H2O + 5,10-Methenyltetrahydrofolate <-> 10-Formyltetrahydrofolate + H+ in the cytoplasm. methenyltetrahydrofolate cyclohydrolase (EC 1.5.1.15, 3.5.4.9), encoded by PP_1945 or PP_2265.
- 10-Formyltetrahydrofolate + H2O -> Formate + H+ + 5,6,7,8-Tetrahydrofolate in the cytoplasm. formyltetrahydrofolate deformylase (EC 3.5.1.10), encoded by PP_0327 or PP_1367 or PP_1943.
- 2 H+ + 5,10-Methylenetetrahydrofolate + NADPH -> 5-Methyltetrahydrofolate + NADP+ in the cytoplasm. 5,10-methylenetetrahydrofolatereductase (NADPH) (EC 1.5.1.20), encoded by PP_4977.